One subsystem of filtered-Reactions.tbl (DriesClose/Validation-PaRMMoSaHN), a genome-scale metabolic model of an organism or community that the file does not name: 3 reactions and 1 gene.

1. rxn04674, EC 2.1.1.163
   S-Adenosyl-L-methionine + Demethylphylloquinone => H+ + S-Adenosyl-homocysteine + Vitamin K1  (cytosol)
   Genes: KDHFCO_03975

2. S-adenosylmethione:2-demthylmenaquinole methyltransferase (menaquinone 8), EC 2.1.1.163
   S-Adenosyl-L-methionine + 2-Demethylmenaquinol 8 => H+ + S-Adenosyl-homocysteine + Menaquinol 8  (cytosol)
   Genes: KDHFCO_03975

3. RXN-9220, EC 2.1.1.163
   S-Adenosyl-L-methionine + 2-[(2E,6E,10E,14E,18E)-3,7,11,15,19,23-hexamethyltetracosa-2,6,10,14,18,22-hexaen-1-yl]naphthalene-1,4-diol => H+ + S-Adenosyl-homocysteine + Menaquinol6  (cytosol)
   Genes: KDHFCO_03975

Subsystem: menaquinol-13 biosynthesis